One subsystem of filtered-Reactions.tbl (DriesClose/Validation-PaRMMoSaHN), a genome-scale metabolic model of an organism or community that the file does not name: 23 reactions and 2 genes.

reaction | equation | compartment | EC | gene rule | PMID
2,5-dioxopentanoate:NADP+ 5-oxidoreductase | H2O + NADP + 2,5-Dioxopentanoate <=> 2 H+ + 2-Oxoglutarate + NADPH | cytosol | 1.2.1.3, 1.1.1.70 | OCPOBL_10960 or OCPOBL_13455 | -
Acetaldehyde:NAD+ oxidoreductase | H2O + NAD + Acetaldehyde => 2 H+ + NADH + Acetate | cytosol | 1.2.1.3, 1.1.1.70 | OCPOBL_10960 or OCPOBL_13455 | -
3-aminopropanal:NAD+ oxidoreductase | 2 H+ + NADH + beta-Alanine <=> H2O + NAD + 3-Aminopropanal | cytosol | 1.2.1.3, 1.1.1.70 | OCPOBL_10960 or OCPOBL_13455 | -
D-Glyceraldehyde:NAD+ oxidoreductase | H2O + NAD + D-Glyceraldehyde => 2 H+ + NADH + Glycerate | cytosol | 1.2.1.3, 1.1.1.70 | OCPOBL_10960 or OCPOBL_13455 | -
4-Aminobutyraldehyde:NAD+ oxidoreductase | H2O + NADP + 4-Aminobutanal => 2 H+ + NADPH + GABA | cytosol | 1.2.1.3, 1.1.1.70 | OCPOBL_10960 or OCPOBL_13455 | -
4-aminobutanal:NAD+ 1-oxidoreductase | H2O + NAD + 4-Aminobutanal => 2 H+ + NADH + GABA | cytosol | 1.2.1.3, 1.1.1.70 | OCPOBL_10960 or OCPOBL_13455 | -
Indole-3-acetaldehyde:NAD+ oxidoreductase | H2O + NAD + Indoleacetaldehyde <=> 2 H+ + NADH + Indoleacetate | cytosol | 1.2.1.3, 1.1.1.70 | OCPOBL_10960 or OCPOBL_13455 | -
2-Propyn-1-al:NAD+ oxidoreductase | H2O + NAD + 2-Propyn-1-al <=> 2 H+ + NADH + Propynoate | cytosol | 1.2.1.3, 1.1.1.70 | OCPOBL_10960 or OCPOBL_13455 | -
D-Glucuronolactone:NAD+ oxidoreductase | 2 H2O + NAD + Glucurone => 3 H+ + NADH + D-Glucarate | cytosol | 1.2.1.3, 1.1.1.70 | OCPOBL_10960 or OCPOBL_13455 | -
4-Trimethylammoniobutanal:NAD+ 1-oxidoreductase | H2O + NAD + 4-Trimethylammoniobutanal <=> 2 H+ + NADH + gamma-butyrobetaine | cytosol | 1.2.1.3, 1.1.1.70 | OCPOBL_10960 or OCPOBL_13455 | -
3,4-Dihydroxyphenylacetaldehyde:NAD+ oxidoreductase | H2O + NAD + Protocatechuatealdehyde <=> 2 H+ + NADH + Homoprotocatechuate | cytosol | 1.2.1.3, 1.1.1.70 | OCPOBL_10960 or OCPOBL_13455 | -
(S)-Methylmalonate semialdehyde:NAD+ oxidoreductase | H2O + NAD + 3-Oxo-2-methylpropanoate <=> 2 H+ + NADH + Methylmalonate | cytosol | 1.2.1.3, 1.1.1.70 | OCPOBL_10960 or OCPOBL_13455 | -
Imidazole acetaldehyde:NAD+ oxidoreductase | H2O + NAD + Imidazole acetaldehyde <=> 2 H+ + NADH + 4-Imidazoleacetate | cytosol | 1.2.1.3, 1.1.1.70 | OCPOBL_10960 or OCPOBL_13455 | -
3alpha,7alpha-Dihydroxy-5beta-cholestan-26-al:NAD+ oxidoreductase | H2O + NAD + 3alpha,7alpha-Dihydroxy-5beta-cholestan-26-al <=> 2 H+ + NADH + 3alpha,7alpha-Dihydroxy-5beta-cholestanate | cytosol | 1.2.1.3, 1.1.1.70 | OCPOBL_10960 or OCPOBL_13455 | -
3,4-Dihydroxymandelaldehyde:NAD+ oxidoreductase | H2O + NAD + 3,4-Dihydroxymandelaldehyde <=> 2 H+ + NADH + Dihydroxymandelic acid | cytosol | 1.2.1.3, 1.1.1.70 | OCPOBL_10960 or OCPOBL_13455 | -
3-Methoxy-4-hydroxyphenylglycolaldehyde:NAD+ oxidoreductase | H2O + NAD + 3-Methoxy-4-hydroxyphenylglycolaldehyde <=> 2 H+ + NADH + Vanillylmandelic acid | cytosol | 1.2.1.3, 1.1.1.70 | OCPOBL_10960 or OCPOBL_13455 | -
5-Hydroxyindoleacetaldehyde:NAD+ oxidoreductase | H2O + NAD + 5-Hydroxyindoleacetaldehyde <=> 2 H+ + NADH + 5-Hydroxyindoleacetate | cytosol | 1.2.1.3, 1.1.1.70 | OCPOBL_10960 or OCPOBL_13455 | -
N4-Acetylaminobutanal:NAD+ oxidoreductase | H2O + NAD + N4-Acetylaminobutanal <=> 2 H+ + NADH + 4-Acetamidobutanoate | cytosol | 1.2.1.3, 1.1.1.70 | OCPOBL_10960 or OCPOBL_13455 | -
Chloroacetaldehyde:NAD+ oxidoreductase | H2O + NAD + 2-Chloroethanal <=> 2 H+ + NADH + Chloroacetic acid | cytosol | 1.2.1.3, 1.1.1.70 | OCPOBL_10960 or OCPOBL_13455 | -
Aldehyde:NAD+ oxidoreductase | H2O + NAD + Perillaldehyde <=> 2 H+ + NADH + Perillic acid | cytosol | 1.2.1.3, 1.1.1.70 | OCPOBL_10960 or OCPOBL_13455 | -
1-octanal dehydrogenase (NAD+) | H2O + NAD + octanal <=> 2 H+ + NADH + octanoate | cytosol | 1.2.1.3, 1.1.1.70 | OCPOBL_10960 or OCPOBL_13455 | -
3-Butyn-1-al:NAD+ oxidoreductase | H2O + NAD + 3-Butyn-1-al <=> 2 H+ + NADH + 3-Butynoate | cytosol | 1.2.1.3, 1.1.1.70 | OCPOBL_10960 or OCPOBL_13455 | -
ALDEHYDE DEHYDROGENASE | H2O + NAD + 2-Oxopropanal => Pyruvate + 2 H+ + NADH | cytosol | 1.2.1.3, 1.1.1.70 | OCPOBL_10960 or OCPOBL_13455 | -

Genes: OCPOBL_10960, OCPOBL_13455

Subsystem: alkane oxidation